Pathway: Degradation of aromatic compounds - Felis catus (domestic cat)
KEGG pathway fca01220
Organism: Felis catus (domestic cat) (Eukaryotes > Animals > Mammals > Carnivora)
Projected from a reference pathway through KEGG orthologs, so not all of it need apply to this organism.
Class: Pathway map

Microorganisms are known to be capable of degrading diverse chemical substances including man-made chemicals in the environment that are mostly aromatic compounds. This diagram illustrates combination patterns of reaction modules for biodegradation of aromatic compounds, consisting of three main types of ring dihydroxylation modules, followed by meta- or ortho-cleavage modules, together with an optional preprocessing module for converting methyl group to carboxyl group on the aromatic ring.

## Reactions
- epsilon-Caprolactone => 6-Hydroxyhexanoic acid. epsilon-Caprolactone + H2O <=> 6-Hydroxyhexanoic acid (R03751, EC 3.1.1.17). Catalysed by gluconolactonase: RGN (101096640).
- 6-Hydroxyhexanoic acid => Adipate semialdehyde. 6-Hydroxyhexanoic acid + NADP+ <=> Adipate semialdehyde + NADPH + H+ (R05231, EC 1.1.1.2). Catalysed by alcohol dehydrogenase (NADP+): AKR1A1 (101091464).
- 1-Hydroxymethylnaphthalene => 1-Naphthaldehyde. 1-Hydroxymethylnaphthalene + NAD+ <=> 1-Naphthaldehyde + NADH + H+ (R06917, EC 1.1.1.1). Catalysed by S-(hydroxymethyl)glutathione dehydrogenase / alcohol dehydrogenase: ADH5 (101101307).
- (2-Naphthyl)methanol => 2-Naphthaldehyde. (2-Naphthyl)methanol + NAD+ <=> 2-Naphthaldehyde + NADH + H+ (R06927, EC 1.1.1.1). Catalysed by S-(hydroxymethyl)glutathione dehydrogenase / alcohol dehydrogenase: ADH5.
